One subsystem of KBase model GCF_000190435.1, a genome-scale metabolic model of Sphaerochaeta globosa str. Buddy: 12 reactions and 4 genes.
The model file names no subsystems; reactions are grouped by the subsystem or pathway that their identifiers have in BiGG, VMH, KEGG or MetaCyc, so a group may be only a fragment of its pathway.

1. L-Tyrosine:2-oxoglutarate aminotransferase, EC 2.6.1.1, 2.6.1.5, 2.6.1.57
   2-Oxoglutarate + L-Tyrosine ⇌ L-Glutamate + p-hydroxyphenylpyruvate  (cytosol)
   Genes: (SPIBUDDY_RS14760 and SPIBUDDY_RS10295 and SPIBUDDY_RS11230) or SPIBUDDY_RS03335

2. (1R,6R)-6-hydroxy-2-succinylcyclohexa-2,4-diene-1-carboxylate hydrolyase (2-succinylbenzoate-forming), EC 4.2.1.113
   SHCHC → H2O + Succinylbenzoate  (cytosol)

3. O-Succinylbenzoate:CoA ligase (AMP-forming), EC 6.2.1.26
   ATP + CoA + Succinylbenzoate → PPi + AMP + H+ + Succinylbenzoyl-CoA  (cytosol)

4. O-Succinylbenzoyl-CoA 1,4-dihydroxy-2-naphthoate-lyase, EC 4.1.3.36
   Succinylbenzoyl-CoA → CoA + 1-4-Dihydroxy-2-naphthoate  (cytosol)

5. rxn03397_c0, EC 2.1.1.201
   S-Adenosyl-L-methionine + 2-Octaprenyl-6-methoxy-1,4-benzoquinone → S-Adenosyl-homocysteine + H+ + 2-Octaprenyl-3-methyl-6-methoxy-1,4-benzoquinone  (cytosol)

6. 2-Octaprenyl-3-methyl-6-methoxy-1,4-benzoquinone ,NADPH2:oxygen oxidoreductase, EC 1.14.13.-
   NADPH + O2 + H+ + 2-Octaprenyl-3-methyl-6-methoxy-1,4-benzoquinone → H2O + NADP + 2-Octaprenyl-3-methyl-5-hydroxy-6-methoxy-1,4-benzoquinone  (cytosol)

7. 3-demethylubiquinone-9 3-o-methyltransferase, EC 2.1.1.64
   S-Adenosyl-L-methionine + 2-Octaprenyl-3-methyl-5-hydroxy-6-methoxy-1,4-benzoquinone → S-Adenosyl-homocysteine + H+ + Ubiquinone-8  (cytosol)

8. Chorismate hydroxymutase, EC 5.4.4.2, 5.4.99.6
   Chorismate → Isochorismate  (cytosol)

9. all-trans-octaprenyl-diphosphate:4-hydroxybenzoate 3-octaprenyltransferase, EC 2.5.1.-, 2.5.1.39
   4-Hydroxybenzoate + Farnesylfarnesylgeraniol → PPi + H+ + 3-Octaprenyl-4-hydroxybenzoate  (cytosol)

10. 3-octaprenyl-4-hydroxybenzoate carboxy-lyase, EC 4.1.1.-
   H+ + 3-Octaprenyl-4-hydroxybenzoate → CO2 + 2-Octaprenylphenol  (cytosol)

11. rxn03394, EC 1.14.13.-
   NADPH + O2 + H+ + 2-Octaprenylphenol → H2O + NADP + 2-Octaprenyl-6-hydroxyphenol  (cytosol)

12. S-adenosyl-L-methionine:3-(all-trans-octaprenyl)benzene-1,2-diol 2-O-methyltransferase, EC 2.1.1.222
   S-Adenosyl-L-methionine + 2-Octaprenyl-6-hydroxyphenol → S-Adenosyl-homocysteine + H+ + 2-Octaprenyl-6-methoxyphenol  (cytosol)

Subsystem: Ubiquinone and other terpenoid-quinone biosynthesis